Malate aspartate shuttle in Mus musculus
Subsystem of mitoMAP (repaired Mouse-GEM GPR patch) (james-os/Metabolic-pipeline), a genome-scale metabolic model of Mus musculus. It holds 5 reactions and 12 genes.

1. MDH (S)-Malate + NAD+ --> Oxaloacetate + NADH + H+, EC 1.1.1.299, 1.1.1.37
   (S)-Malate + NAD ⇌ H + NADH + Oxaloacetate  (cytosol)
   Genes: Mdh1 or ENSG00000014641

2. ASPTA L-Aspartate + 2-Oxoglutarate --> Oxaloacetate + L-Glutamate, EC 2.6.1.1
   2-Oxoglutarate + L-Aspartate ⇌ L-Glutamate + Oxaloacetate  (cytosol)
   Genes: Got1 or ENSG00000120053

3. ASPGLUmB mitoMap Glutamate/Aspartate Antiporter (AGC1) - glutamate (in) for aspartate (out)
   Proton Motive Force [cytosol] + L-Aspartate [mitochondrion] + L-Glutamate [cytosol] + H [cytosol] → Proton Motive Force [mitochondrion] + L-Aspartate [cytosol] + L-Glutamate [mitochondrion] + H [mitochondrion]
   Genes: Slc25a12 or Slc25a13 or ENSG00000115840 or ENSG00000004864

4. ASPTAm L-Aspartate + 2-Oxoglutarate --> Oxaloacetate + L-Glutamate, EC 2.6.1.1
   2-Oxoglutarate + L-Aspartate ⇌ L-Glutamate + Oxaloacetate  (mitochondrion)
   Genes: Got2 or ENSG00000125166

5. AKGMALtm Malate - Oxoglutarate (OGC) Antiporter
   2-Oxoglutarate [mitochondrion] + (S)-Malate [cytosol] ⇌ 2-Oxoglutarate [cytosol] + (S)-Malate [mitochondrion]
   Genes: Slc25a11 or ENSG00000108528